# Selenocompound metabolism - Brevundimonas sp. GW460-12-10-14-LB2
KEGG pathway brg00450
Organism: Brevundimonas sp. GW460-12-10-14-LB2 (Prokaryotes > Bacteria > Alphaproteobacteria > Brevundimonas)
Genes are placed on KEGG's reference pathway by orthology. The organism may not use every step.
Class: Metabolism > Metabolism of other amino acids

## Reactions
L-Selenocysteine => L-Alanine + Hydrogen selenide. L-Selenocysteine + Reduced acceptor <=> Hydrogen selenide + L-Alanine + Acceptor (R03599, EC 4.4.1.16). Catalysed by cysteine desulfurase / selenocysteine lyase: A4249_04595.
Selenate => Adenylyl selenate. ATP + Selenate <=> Diphosphate + Adenylyl selenate (R04929, EC 2.7.7.4). Catalysed by bifunctional enzyme CysN/CysC: A4249_15305; sulfate adenylyltransferase subunit 2: A4249_15310.
Se-Methyl-L-selenocysteine => Methaneselenol. Se-Methyl-L-selenocysteine + H2O <=> Pyruvate + Ammonia + Methaneselenol (R09366, EC 4.4.1.1). Catalysed by cystathionine gamma-lyase: A4249_08320.
L-Selenocysteine => L-Selenocystathionine. O-Phosphorylhomoserine + L-Selenocysteine <=> L-Selenocystathionine + Orthophosphate (R04944, EC 2.5.1.48). Catalysed by cystathionine gamma-synthase: A4249_16165.
L-Selenocystathionine => Selenohomocysteine. L-Selenocystathionine + H2O <=> Selenohomocysteine + Ammonia + Pyruvate (R04941, EC 4.4.1.13). Catalysed by cysteine-S-conjugate beta-lyase: A4249_05590.
Selenohomocysteine => L-Selenomethionine. Selenohomocysteine + 5-Methyltetrahydropteroyltri-L-glutamate <=> L-Selenomethionine + Tetrahydropteroyltri-L-glutamate (R09365, EC 2.1.1.13). Catalysed by 5-methyltetrahydrofolate--homocysteine methyltransferase: A4249_07935, A4249_07940.
L-Selenomethionine => Methaneselenol. L-Selenomethionine + H2O <=> Methaneselenol + Ammonia + 2-Oxobutanoate (R04770, EC 4.4.1.1). Catalysed by cystathionine gamma-lyase: A4249_08320.
L-Selenomethionine => Selenomethionyl-tRNA(Met). ATP + L-Selenomethionine + tRNA(Met) <=> AMP + Diphosphate + Selenomethionyl-tRNA(Met) (R04773, EC 6.1.1.10). Catalysed by methionyl-tRNA synthetase: A4249_03835.
L-Selenocysteine => L-Selenocystathionine. O-Succinyl-L-homoserine + L-Selenocysteine <=> L-Selenocystathionine + Succinate (R04946, EC 2.5.1.48). Catalysed by cystathionine gamma-synthase: A4249_16165.
Selenite => Hydrogen selenide. Hydrogen selenide + 3 NADP+ + 3 H2O <=> Selenite + 3 NADPH + 5 H+ (R03596, EC 1.8.1.9). Catalysed by thioredoxin reductase (NADPH): A4249_13375, A4249_00680.
Methylselenic acid => Methaneselenol. 2 NADPH + 2 H+ + Methylselenic acid <=> 2 NADP+ + 2 H2O + Methaneselenol (R09372, EC 1.8.1.9). Catalysed by thioredoxin reductase (NADPH): A4249_13375, A4249_00680.
